Cardiolipin Biosynthesis CL(20:3(11Z,14Z,17Z)/14:0/22:6(4Z,7Z,10Z,13Z,16Z,19Z)/18:4(6Z,9Z,12Z,15Z)) (SMP0672211)

Organism: Rattus norvegicus
Category: Metabolite Pathway / Metabolic

Summary:
Cardiolipin (CL) is an important component of the inner mitochondrial membrane where it constitutes about 20% of the total lipid composition. It is essential for the optimal function of numerous enzymes that are involved in mitochondrial energy metabolism (Wikipedia). Cardiolipin biosynthesis occurs mainly in the mitochondria, but there also exists an alternative synthesis route for CDP-diacylglycerol that takes place in the endoplasmic reticulum. This second route may supplement this pathway. All membrane-localized enzymes are coloured dark green in the image. First, dihydroxyacetone phosphate (or glycerone phosphate) from glycolysis is used by the cytosolic enzyme glycerol-3-phosphate dehydrogenase [NAD(+)] to synthesize sn-glycerol 3-phosphate. Second, the mitochondrial outer membrane enzyme glycerol-3-phosphate acyltransferase esterifies an acyl-group to the sn-1 position of sn-glycerol 3-phosphate to form 1-acyl-sn-glycerol 3-phosphate (lysophosphatidic acid or LPA). Third, the enzyme 1-acyl-sn-glycerol-3-phosphate acyltransferase converts LPA into phosphatidic acid (PA or 1,2-diacyl-sn-glycerol 3-phosphate) by esterifying an acyl-group to the sn-2 position of the glycerol backbone. PA is then transferred to the inner mitochondrial membrane to continue cardiolipin synthesis. Fourth, magnesium-dependent phosphatidate cytidylyltransferase catalyzes the conversion of PA into CDP-diacylglycerol. Fifth, CDP-diacylglycerol--glycerol-3-phosphate 3-phosphatidyltransferase synthesizes phosphatidylglycerophosphate (PGP). Sixth, phosphatidylglycerophosphatase and protein-tyrosine phosphatase dephosphorylates PGP to form phosphatidylglycerol (PG). Last, cardiolipin synthase catalyzes the synthesis of cardiolipin by transferring a phosphatidyl group from a second CDP-diacylglycerol to PG. It requires a divalent metal cation cofactor.

References:
PMID 15057822, PMID 22673903, PMID 15489334, PMID 15632090